One subsystem of 912594.4 (emmamglass/ProbioticsAndWomensHealth), a genome-scale metabolic model of Mycolicibacterium iranicum: 38 reactions.
The model file names no subsystems; reactions are grouped by the subsystem or pathway that their identifiers have in BiGG, VMH, KEGG or MetaCyc, so a group may be only a fragment of its pathway.

1. ACH1-RXN.ce
   Choline [extracellular] + Na+ [extracellular] <-> Na+ [cytosol] + Choline [cytosol]

2. cytidine transport via diffusion (extracellular to periplasm)
   Cytidine [extracellular] <-> Cytidine [cytosol]

3. Cotransport of L-methionine and H+
   2 L-Methionine [extracellular] + 2 H+ [extracellular] <-> 2 L-Methionine [cytosol] + 2 H+ [cytosol]

4. L-proline transport via diffusion (extracellular to periplasm)
   L-Proline [extracellular] <-> L-Proline [cytosol]

5. Light_rxn_2
   3 ADP [cytosol] + 3 Phosphate [extracellular] + 14 H+ [extracellular] <-> 3 H2O [cytosol] + 3 ATP [cytosol] + 11 H+ [cytosol]

6. L-Valine Transport In Via Sodium Symport
   L-Valine [extracellular] + Na+ [extracellular] <-> L-Valine [cytosol] + Na+ [cytosol]

7. sulfate transport via sodium symport
   Sulfate [extracellular] + 2 Na+ [extracellular] <-> Sulfate [cytosol] + 2 Na+ [cytosol]

8. calcium efflux  via ABC system, EC 3.6.3.-, 3.6.3.8, 7.2.2.h
   Ca2+ [extracellular] + H2O [extracellular] + ATP [cytosol] <-> Ca2+ [cytosol] + ADP [cytosol] + Phosphate [cytosol] + H+ [cytosol]

9. Cotransport of L-phenylalanine and H+
   2 L-Phenylalanine [extracellular] + 2 H+ [extracellular] <-> 2 L-Phenylalanine [cytosol] + 2 H+ [cytosol]

10. JM_Cre_733
   Oxaloacetate [extracellular] + Citrate [extracellular] + H+ [extracellular] <-> Oxaloacetate [cytosol] + H+ [cytosol] + Citrate [cytosol]

11. cobalt (Co+2) transport out via proton antiport (periplasm)
   Co2+ [extracellular] + H+ [extracellular] <-> H+ [cytosol] + Co2+ [cytosol]

12. L-Citrulline transport in via proton symport
   Citrulline [extracellular] + H+ [extracellular] <-> H+ [cytosol] + Citrulline [cytosol]

13. Mg2+-Importing Atpase, EC 3.6.3.2, 7.2.2.m
   Mg [extracellular] + H2O [extracellular] + ATP [cytosol] -> ADP [cytosol] + Phosphate [cytosol] + H+ [cytosol] + Mg [cytosol]

14. Biotin ABC transporter
   BIOT [extracellular] + H2O [extracellular] + ATP [cytosol] -> ADP [cytosol] + Phosphate [cytosol] + H+ [cytosol] + BIOT [cytosol]

15. adenosine transport via diffusion (extracellular to periplasm)
   Adenosine [extracellular] <-> Adenosine [cytosol]

16. tryptophan uptake
   L-Tryptophan [extracellular] <-> L-Tryptophan [cytosol]

17. Choline Transport Via Abc System
   Choline [extracellular] + H2O [extracellular] + ATP [cytosol] -> ADP [cytosol] + Phosphate [cytosol] + H+ [cytosol] + Choline [cytosol]

18. ATP phosphohydrolase (polar-amino-acid-importing), EC 3.6.3.21
   L-Tyrosine [extracellular] + H2O [extracellular] + ATP [cytosol] -> ADP [cytosol] + Phosphate [cytosol] + H+ [cytosol] + L-Tyrosine [cytosol]

19. Riboflavin permease
   Riboflavin [extracellular] <-> Riboflavin [cytosol]

20. manganese transport in via proton symport, EC 2.A.55.-.-
   Mn2+ [extracellular] + H+ [extracellular] <-> Mn2+ [cytosol] + H+ [cytosol]

21. Cotransport of L-leucine and H+
   2 H+ [extracellular] + 2 L-Leucine [extracellular] <-> 2 H+ [cytosol] + 2 L-Leucine [cytosol]

22. Pyridoxine active transporter
   Pyridoxol [extracellular] + H2O [cytosol] + ATP [cytosol] -> ADP [cytosol] + Phosphate [cytosol] + H+ [cytosol] + Pyridoxol [cytosol]

23. Folate Transport (Plasma Membrane)
   Folate [extracellular] <-> Folate [cytosol]

24. Light_rxn_1
   2 NADPH [cytosol] + O2 [cytosol] + 14 H+ [cytosol] -> 2 H2O [extracellular] + 2 NADP [cytosol] + 12 H+ [extracellular]

25. Chloride/Proton Antiport
   2 Cl- [extracellular] + H+ [extracellular] <-> H+ [cytosol] + 2 Cl- [cytosol]

26. Thiamine transport via diffusion (extracellular to periplasm)
   Thiamin [extracellular] <-> Thiamin [cytosol]

27. Atp Phosphohydrolase (Polar-Amino-Acid-Importing), EC 3.6.3.21
   L-Threonine [extracellular] + H2O [extracellular] + ATP [cytosol] -> ADP [cytosol] + Phosphate [cytosol] + H+ [cytosol] + L-Threonine [cytosol]

28. Nonpolar-Amino-Acid-Transporting Atpase, EC 3.6.3.22
   L-Isoleucine [extracellular] + H2O [extracellular] + ATP [cytosol] -> ADP [cytosol] + Phosphate [cytosol] + H+ [cytosol] + L-Isoleucine [cytosol]

29. L-Lysine Transport Out Via Proton Antiport Reversible
   L-Lysine [extracellular] + H+ [extracellular] <-> L-Lysine [cytosol] + H+ [cytosol]

30. Cotransport of L-histidine and H+
   2 H+ [extracellular] + 2 L-Histidine [extracellular] <-> 2 H+ [cytosol] + 2 L-Histidine [cytosol]

31. Cotransport of L-serine and H+
   2 L-Serine [extracellular] + 2 H+ [extracellular] <-> 2 L-Serine [cytosol] + 2 H+ [cytosol]

32. Cotransport of L-alanine and H+
   2 L-Alanine [extracellular] + 2 H+ [extracellular] <-> 2 L-Alanine [cytosol] + 2 H+ [cytosol]

33. sodium independent glutamine/arginine exchange
   L-Arginine [extracellular] + L-Glutamine [extracellular] <-> L-Arginine [cytosol] + L-Glutamine [cytosol]

34. L-asparagine transport via ABC system (periplasm), EC 3.6.3.21
   H2O [extracellular] + ATP [cytosol] + L-Asparagine [extracellular] -> ADP [cytosol] + Phosphate [cytosol] + H+ [cytosol] + L-Asparagine [cytosol]

35. D-Glucose-ABC transport, EC 7.5.2.-
   D-Glucose [extracellular] + H2O [extracellular] + ATP [cytosol] -> ADP [cytosol] + Phosphate [cytosol] + D-Glucose [cytosol] + H+ [cytosol]

36. Cotransport of L-glycine and H+
   2 Glycine [extracellular] + 2 H+ [extracellular] <-> 2 Glycine [cytosol] + 2 H+ [cytosol]

37. Cotransport of L-cysteine and H+
   2 H+ [extracellular] + 2 L-Cysteine [extracellular] <-> 2 H+ [cytosol] + 2 L-Cysteine [cytosol]

38. aspartate-glutamate peroxisomal shuttle
   L-Glutamate [extracellular] + L-Aspartate [extracellular] <-> L-Glutamate [cytosol] + L-Aspartate [cytosol]

Subsystem: Transport